Cardiolipin Biosynthesis CL(20:2(11Z,14Z)/22:5(4Z,7Z,10Z,13Z,16Z)/14:0/20:3(11Z,14Z,17Z)) (SMP0253545)

Organism: Homo sapiens
Category: Metabolite Pathway / Metabolic

Description:
Cardiolipin (CL) is an important component of the inner mitochondrial membrane where it constitutes about 20% of the total lipid composition. It is essential for the optimal function of numerous enzymes that are involved in mitochondrial energy metabolism (Wikipedia). Cardiolipin biosynthesis occurs mainly in the mitochondria, but there also exists an alternative synthesis route for CDP-diacylglycerol that takes place in the endoplasmic reticulum. This second route may supplement this pathway. All membrane-localized enzymes are coloured dark green in the image. First, dihydroxyacetone phosphate (or glycerone phosphate) from glycolysis is used by the cytosolic enzyme glycerol-3-phosphate dehydrogenase [NAD(+)] to synthesize sn-glycerol 3-phosphate. Second, the mitochondrial outer membrane enzyme glycerol-3-phosphate acyltransferase esterifies an acyl-group to the sn-1 position of sn-glycerol 3-phosphate to form 1-acyl-sn-glycerol 3-phosphate (lysophosphatidic acid or LPA). Third, the enzyme 1-acyl-sn-glycerol-3-phosphate acyltransferase converts LPA into phosphatidic acid (PA or 1,2-diacyl-sn-glycerol 3-phosphate) by esterifying an acyl-group to the sn-2 position of the glycerol backbone. PA is then transferred to the inner mitochondrial membrane to continue cardiolipin synthesis. Fourth, magnesium-dependent phosphatidate cytidylyltransferase catalyzes the conversion of PA into CDP-diacylglycerol. Fifth, CDP-diacylglycerol--glycerol-3-phosphate 3-phosphatidyltransferase synthesizes phosphatidylglycerophosphate (PGP). Sixth, phosphatidylglycerophosphatase and protein-tyrosine phosphatase dephosphorylates PGP to form phosphatidylglycerol (PG). Last, cardiolipin synthase catalyzes the synthesis of cardiolipin by transferring a phosphatidyl group from a second CDP-diacylglycerol to PG. It requires a divalent metal cation cofactor.

Reactions among these elements:
1. Dihydroxyacetone phosphate + NADH => Glycerol 3-phosphate + NAD; enzyme: Glycerol-3-phosphate dehydrogenase [NAD(+)], cytoplasmic (GPD1)
2. Eicosadienoyl-CoA + Glycerol 3-phosphate => Coenzyme A + LysoPA(20:2(11Z,14Z)/0:0); enzyme: Glycerol-3-phosphate acyltransferase (GPAM)
3. LysoPA(20:2(11Z,14Z)/0:0) + Osbondoyl-CoA => Coenzyme A + PA(20:2(11Z,14Z)/22:5(4Z,7Z,10Z,13Z,16Z)); enzyme: 1-Acyl-sn-glycerol-3-phosphate acyltransferase epsilon

Proteins:
Glycerol-3-phosphate dehydrogenase [NAD(+)], cytoplasmic (GPD1, P21695); 1-Acyl-sn-glycerol-3-phosphate acyltransferase epsilon (AGPAT5, Q9NUQ2); Phosphatidate cytidylyltransferase 2 (CDS2, O95674); CDP-diacylglycerol--glycerol-3-phosphate 3-phosphatidyltransferase, mitochondrial (PGS1, Q32NB8); Phosphatidylglycerophosphatase and protein-tyrosine phosphatase 1 (PTPMT1, Q8WUK0); Cardiolipin synthase (CRLS1, Q9UJA2); Glycerol-3-phosphate acyltransferase

Genes in the diagram:
GPAM

Metabolites:
Coenzyme A; Cytidine monophosphate; Cytidine triphosphate; Dihydroxyacetone phosphate; Eicosadienoyl-CoA; Glycerol 3-phosphate; Hydrogen Ion; LysoPA(20:2(11Z,14Z)/0:0); NAD; NADH; Osbondoyl-CoA; PA(20:2(11Z,14Z)/22:5(4Z,7Z,10Z,13Z,16Z)); PG(16:0/16:0); Phosphate; Pyrophosphate; Water

References:
PMID 16678169, PMID 21173190, PMID 22409430, PMID 16460752, PMID 24549054, PMID 7772607, PMID 14702039, PMID 17974005